A KEGG organism pathway
Organism: Candidatus Nitrosopumilus koreensis (Prokaryotes > Archaea > Nitrososphaerota > Nitrosopumilus) (part 1 of 2)
Projected from a reference pathway through KEGG orthologs, so not all of it need apply to this organism.

Reaction sequence 1:
Step 1: Pyruvate <=> (S)-2-Acetolactate. (S)-2-Acetolactate + CO2 <=> 2 Pyruvate (R00226, EC 2.2.1.6). Catalysed by acetolactate synthase I/II/III large subunit: NKOR_05870, NKOR_06440; acetolactate synthase I/III small subunit: NKOR_06435.
Step 2: (S)-2-Acetolactate <=> 3-Hydroxy-3-methyl-2-oxobutanoic acid (R05071, EC 1.1.1.86). Catalysed by ketol-acid reductoisomerase: NKOR_05430.
Step 3: 3-Hydroxy-3-methyl-2-oxobutanoic acid <=> (R)-2,3-Dihydroxy-3-methylbutanoate. (R)-2,3-Dihydroxy-3-methylbutanoate + NADP+ <=> 3-Hydroxy-3-methyl-2-oxobutanoic acid + NADPH + H+ (R04440, EC 1.1.1.86). Catalysed by ketol-acid reductoisomerase: NKOR_05430.
- Alternative to steps 2-3: (S)-2-Acetolactate => (R)-2,3-Dihydroxy-3-methylbutanoate. (R)-2,3-Dihydroxy-3-methylbutanoate + NADP+ <=> (S)-2-Acetolactate + NADPH + H+ (R04439, EC 1.1.1.86). Catalysed by ketol-acid reductoisomerase: NKOR_05430.
Step 4: (R)-2,3-Dihydroxy-3-methylbutanoate <=> 3-Methyl-2-oxobutanoic acid. (R)-2,3-Dihydroxy-3-methylbutanoate <=> 3-Methyl-2-oxobutanoic acid + H2O (R04441, EC 4.2.1.9). Catalysed by dihydroxy-acid dehydratase: NKOR_04995.
Step 5: 3-Methyl-2-oxobutanoic acid <=> L-Valine. L-Valine + 2-Oxoglutarate <=> 3-Methyl-2-oxobutanoic acid + L-Glutamate (R01214, EC 2.6.1.42). Catalysed by branched-chain amino acid aminotransferase: NKOR_00760.
Step 6: New starting compound: 2-Oxobutanoate <=> (S)-2-Aceto-2-hydroxybutanoate. Pyruvate + 2-Oxobutanoate <=> (S)-2-Aceto-2-hydroxybutanoate + CO2 (R08648, EC 2.2.1.6). Catalysed by acetolactate synthase I/II/III large subunit: NKOR_05870, NKOR_06440; acetolactate synthase I/III small subunit: NKOR_06435.
Step 7: (S)-2-Aceto-2-hydroxybutanoate <=> (R)-3-Hydroxy-3-methyl-2-oxopentanoate (R05069, EC 1.1.1.86). Catalysed by ketol-acid reductoisomerase: NKOR_05430.
Step 8: (R)-3-Hydroxy-3-methyl-2-oxopentanoate <=> (R)-2,3-Dihydroxy-3-methylpentanoate. (R)-2,3-Dihydroxy-3-methylpentanoate + NADP+ <=> (R)-3-Hydroxy-3-methyl-2-oxopentanoate + NADPH + H+ (R05068, EC 1.1.1.86). Catalysed by ketol-acid reductoisomerase: NKOR_05430.
Step 9: (R)-2,3-Dihydroxy-3-methylpentanoate <=> (S)-3-Methyl-2-oxopentanoic acid. (R)-2,3-Dihydroxy-3-methylpentanoate <=> (S)-3-Methyl-2-oxopentanoic acid + H2O (R05070, EC 4.2.1.9). Catalysed by dihydroxy-acid dehydratase: NKOR_04995.
Step 10: (S)-3-Methyl-2-oxopentanoic acid <=> L-Isoleucine. L-Isoleucine + 2-Oxoglutarate <=> (S)-3-Methyl-2-oxopentanoic acid + L-Glutamate (R02199, EC 2.6.1.42). Catalysed by branched-chain amino acid aminotransferase: NKOR_00760.

Reaction sequence 2 (genes listed for only part of it):
Step 1: Acetyl-CoA <=> Acetoacetyl-CoA. 2 Acetyl-CoA <=> CoA + Acetoacetyl-CoA (R00238, EC 2.3.1.9). Catalysed by acetyl-CoA C-acetyltransferase: NKOR_08875.
Step 2: Acetoacetyl-CoA + Acetyl-CoA <=> (S)-3-Hydroxy-3-methylglutaryl-CoA. (S)-3-Hydroxy-3-methylglutaryl-CoA + CoA <=> Acetyl-CoA + H2O + Acetoacetyl-CoA (R01978, EC 2.3.3.10). Catalysed by hydroxymethylglutaryl-CoA synthase: NKOR_04550.
Step 3: (S)-3-Hydroxy-3-methylglutaryl-CoA <=> (R)-Mevalonate. (R)-Mevalonate + CoA + 2 NAD+ <=> (S)-3-Hydroxy-3-methylglutaryl-CoA + 2 NADH + 2 H+ (R02081, EC 1.1.1.88). Catalysed by hydroxymethylglutaryl-CoA reductase: NKOR_08485.
Step 4: (R)-Mevalonate <=> (R)-5-Phosphomevalonate. ATP + (R)-Mevalonate <=> ADP + (R)-5-Phosphomevalonate (R02245, EC 2.7.1.36). Catalysed by mevalonate kinase: NKOR_01430.
Step 5: (R)-5-Phosphomevalonate <=> trans-Anhydromevalonate 5-phosphate. (R)-5-Phosphomevalonate <=> trans-Anhydromevalonate 5-phosphate + H2O (R12894, EC 4.2.1.182). Catalysed by phosphomecalonate degydratase small subunit: NKOR_00040; phosphomecalonate degydratase large subunit: NKOR_00045.
Step 6: trans-Anhydromevalonate 5-phosphate <=> Isopentenyl phosphate. trans-Anhydromevalonate 5-phosphate <=> Isopentenyl phosphate + CO2 (R12895, EC 4.1.1.126). Catalysed by flavin prenyltransferase: NKOR_04245; anhydromevalonate phosphate decarboxylase: NKOR_08690.
Step 7: From the product of step 3: (R)-Mevalonate <=> (R)-Mevalonate 3-phosphate. Reaction R10779. No gene is listed for this step.
Step 8: (R)-Mevalonate 3-phosphate <=> (R)-Mevalonate 3,5-bisphosphate. Reaction R10780. No gene is listed for this step.
Step 9: (R)-Mevalonate 3,5-bisphosphate <=> Isopentenyl phosphate. Reaction R10781. No gene is listed for this step.
Step 10: Isopentenyl phosphate <=> Isopentenyl diphosphate. ATP + Isopentenyl phosphate <=> ADP + Isopentenyl diphosphate (R10093, EC 2.7.4.26). Catalysed by isopentenyl phosphate kinase: NKOR_01425.
Step 11: Isopentenyl diphosphate <=> Dimethylallyl diphosphate (R01123, EC 5.3.3.2). Catalysed by isopentenyl-diphosphate Delta-isomerase: NKOR_01420.

Reaction sequence 3:
Step 1: L-Aspartate <=> 4-Phospho-L-aspartate. ATP + L-Aspartate <=> ADP + 4-Phospho-L-aspartate (R00480, EC 2.7.2.4). Catalysed by aspartate kinase: NKOR_00770, NKOR_09320.
Step 2: 4-Phospho-L-aspartate <=> L-Aspartate 4-semialdehyde. L-Aspartate 4-semialdehyde + Orthophosphate + NADP+ <=> 4-Phospho-L-aspartate + NADPH + H+ (R02291, EC 1.2.1.11). Catalysed by aspartate-semialdehyde dehydrogenase: NKOR_08625.
Step 3: L-Aspartate 4-semialdehyde <=> L-Homoserine. L-Homoserine + NAD+ <=> L-Aspartate 4-semialdehyde + NADH + H+ (R01773, EC 1.1.1.3). Catalysed by homoserine dehydrogenase: NKOR_03585. Alternatively: L-Homoserine + NADP+ <=> L-Aspartate 4-semialdehyde + NADPH + H+ (R01775, EC 1.1.1.3). Catalysed by homoserine dehydrogenase: NKOR_03585.
Step 4: L-Homoserine <=> O-Phospho-L-homoserine. ATP + L-Homoserine <=> ADP + O-Phospho-L-homoserine (R01771, EC 2.7.1.39). Catalysed by homoserine kinase: NKOR_09790.
Step 5: O-Phospho-L-homoserine <=> L-Threonine. O-Phospho-L-homoserine + H2O <=> L-Threonine + Orthophosphate (R01466, EC 4.2.3.1). Catalysed by threonine synthase: NKOR_04595, NKOR_08425.

Reaction sequence 4:
Step 1: 3-Methyl-2-oxobutanoic acid + Acetyl-CoA <=> alpha-Isopropylmalate. alpha-Isopropylmalate + CoA <=> Acetyl-CoA + 3-Methyl-2-oxobutanoic acid + H2O (R01213, EC 2.3.3.13). Catalysed by 2-isopropylmalate synthase: NKOR_06430.
Step 2: alpha-Isopropylmalate <=> (2R,3S)-3-Isopropylmalate. alpha-Isopropylmalate <=> 2-Isopropylmaleate + H2O (R03968, EC 4.2.1.33). Catalysed by 3-isopropylmalate/(R)-2-methylmalate dehydratase large subunit: NKOR_02090, NKOR_02100; 3-isopropylmalate/(R)-2-methylmalate dehydratase small subunit: NKOR_02095, NKOR_02105. Then: (2R,3S)-3-Isopropylmalate <=> 2-Isopropylmaleate + H2O (R04001, EC 4.2.1.33). Catalysed by 3-isopropylmalate/(R)-2-methylmalate dehydratase large subunit: NKOR_02090, NKOR_02100; 3-isopropylmalate/(R)-2-methylmalate dehydratase small subunit: NKOR_02095, NKOR_02105.
Step 3: (2R,3S)-3-Isopropylmalate => 4-Methyl-2-oxopentanoate. (2R,3S)-3-Isopropylmalate + NAD+ <=> (2S)-2-Isopropyl-3-oxosuccinate + NADH + H+ (R04426, EC 1.1.1.85). Catalysed by 3-isopropylmalate dehydrogenase: NKOR_06420. Then: 4-Methyl-2-oxopentanoate + CO2 <=> (2S)-2-Isopropyl-3-oxosuccinate (R01652). Non-enzymatic.

Reaction sequence 5:
Step 1: Dimethylallyl diphosphate + Isopentenyl diphosphate <=> Geranyl diphosphate. Dimethylallyl diphosphate + Isopentenyl diphosphate <=> Diphosphate + Geranyl diphosphate (R01658, EC 2.5.1.1). Catalysed by geranylgeranyl diphosphate synthase, type I: NKOR_01415.
Step 2: Geranyl diphosphate + Isopentenyl diphosphate <=> trans,trans-Farnesyl diphosphate. Geranyl diphosphate + Isopentenyl diphosphate <=> Diphosphate + trans,trans-Farnesyl diphosphate (R02003, EC 2.5.1.10). Catalysed by geranylgeranyl diphosphate synthase, type I: NKOR_01415.
Step 3: trans,trans-Farnesyl diphosphate + Isopentenyl diphosphate <=> Geranylgeranyl diphosphate. trans,trans-Farnesyl diphosphate + Isopentenyl diphosphate <=> Diphosphate + Geranylgeranyl diphosphate (R02061, EC 2.5.1.29). Catalysed by geranylgeranyl diphosphate synthase, type I: NKOR_01415.

Reaction sequence 6 (genes listed for only part of it):
Step 1: 5-Phospho-alpha-D-ribose 1-diphosphate <=> 1-(5-Phospho-D-ribosyl)-ATP. 1-(5-Phospho-D-ribosyl)-ATP + Diphosphate <=> ATP + 5-Phospho-alpha-D-ribose 1-diphosphate (R01071, EC 2.4.2.17). Catalysed by ATP phosphoribosyltransferase: NKOR_08475.
Step 2: 1-(5-Phospho-D-ribosyl)-ATP <=> Phosphoribosyl-AMP. Reaction R04035. No gene is listed for this step.
Step 3: Phosphoribosyl-AMP <=> 5-(5-Phospho-D-ribosylaminoformimino)-1-(5-phosphoribosyl)-imidazole-4-carboxamide. Phosphoribosyl-AMP + H2O <=> 5-(5-Phospho-D-ribosylaminoformimino)-1-(5-phosphoribosyl)-imidazole-4-carboxamide (R04037, EC 3.5.4.19). Catalysed by phosphoribosyl-AMP cyclohydrolase: NKOR_08435.
Step 4: 5-(5-Phospho-D-ribosylaminoformimino)-1-(5-phosphoribosyl)-imidazole-4-carboxamide <=> N-(5'-Phospho-D-1'-ribulosylformimino)-5-amino-1-(5''-phospho-D-ribosyl)-4-imidazolecarboxamide (R04640, EC 5.3.1.16). Catalysed by phosphoribosylformimino-5-aminoimidazole carboxamide ribotide isomerase: NKOR_08445.
Step 5: N-(5'-Phospho-D-1'-ribulosylformimino)-5-amino-1-(5''-phospho-D-ribosyl)-4-imidazolecarboxamide <=> D-erythro-1-(Imidazol-4-yl)glycerol 3-phosphate. N-(5'-Phospho-D-1'-ribulosylformimino)-5-amino-1-(5''-phospho-D-ribosyl)-4-imidazolecarboxamide + L-Glutamine <=> D-erythro-1-(Imidazol-4-yl)glycerol 3-phosphate + 1-(5'-Phosphoribosyl)-5-amino-4-imidazolecarboxamide + L-Glutamate (R04558, EC 4.3.2.10). Catalysed by imidazole glycerol-phosphate synthase subunit HisF: NKOR_08440; imidazole glycerol-phosphate synthase subunit HisH: NKOR_08450.
Step 6: D-erythro-1-(Imidazol-4-yl)glycerol 3-phosphate <=> 3-(Imidazol-4-yl)-2-oxopropyl phosphate. D-erythro-1-(Imidazol-4-yl)glycerol 3-phosphate <=> 3-(Imidazol-4-yl)-2-oxopropyl phosphate + H2O (R03457, EC 4.2.1.19). Catalysed by imidazoleglycerol-phosphate dehydratase: NKOR_08455.
Step 7: 3-(Imidazol-4-yl)-2-oxopropyl phosphate <=> L-Histidinol phosphate. L-Histidinol phosphate + 2-Oxoglutarate <=> 3-(Imidazol-4-yl)-2-oxopropyl phosphate + L-Glutamate (R03243, EC 2.6.1.9). Catalysed by histidinol-phosphate aminotransferase: NKOR_08465.
Step 8: L-Histidinol phosphate <=> L-Histidinol. Reaction R03013. No gene is listed for this step.
Step 9: L-Histidinol <=> L-Histidinal. L-Histidinol + NAD+ <=> L-Histidinal + NADH + H+ (R03012, EC 1.1.1.23). Catalysed by histidinol dehydrogenase: NKOR_08470.
Step 10: L-Histidinal <=> L-Histidine. L-Histidinal + H2O + NAD+ <=> L-Histidine + NADH + H+ (R01163, EC 1.1.1.23). Catalysed by histidinol dehydrogenase: NKOR_08470.

Reaction sequence 7 (genes listed for only part of it):
Step 1: L-Glutamyl-tRNA(Glu) <=> (S)-4-Amino-5-oxopentanoate. L-Glutamyl-tRNA(Glu) + NADPH + H+ <=> (S)-4-Amino-5-oxopentanoate + tRNA(Glu) + NADP+ (R04109, EC 1.2.1.70). Catalysed by glutamyl-tRNA reductase: NKOR_01170, NKOR_02620.
Step 2: (S)-4-Amino-5-oxopentanoate <=> 5-Aminolevulinate. 5-Aminolevulinate <=> (S)-4-Amino-5-oxopentanoate (R02272, EC 5.4.3.8). Catalysed by glutamate-1-semialdehyde 2,1-aminomutase: NKOR_02520, NKOR_05670.
Step 3: 5-Aminolevulinate <=> Porphobilinogen. 2 5-Aminolevulinate <=> Porphobilinogen + 2 H2O (R00036, EC 4.2.1.24). Catalysed by porphobilinogen synthase: NKOR_02615.
Step 4: Porphobilinogen <=> Hydroxymethylbilane. 4 Porphobilinogen + H2O <=> Hydroxymethylbilane + 4 Ammonia (R00084, EC 2.5.1.61). Catalysed by hydroxymethylbilane synthase: NKOR_02525.
Step 5: Hydroxymethylbilane <=> Uroporphyrinogen III. Hydroxymethylbilane <=> Uroporphyrinogen III + H2O (R03165, EC 4.2.1.75). Catalysed by uroporphyrinogen-III synthase: NKOR_02535.
Step 6: Uroporphyrinogen III <=> Precorrin 2. 2 S-Adenosyl-L-methionine + Uroporphyrinogen III <=> 2 S-Adenosyl-L-homocysteine + Precorrin 2 (R03194, EC 2.1.1.107). Catalysed by uroporphyrin-III C-methyltransferase: NKOR_02530.
Step 7: Precorrin 2 <=> Sirohydrochlorin. Precorrin 2 + NAD+ <=> Sirohydrochlorin + NADH + H+ (R03947, EC 1.3.1.76). Catalysed by precorrin-2 dehydrogenase: NKOR_02625.
Step 8: Sirohydrochlorin <=> Siroheme. Reaction R02864. No gene is listed for this step.

Reaction sequence 8 (genes listed for only part of it):
Step 1: Phosphoenolpyruvate + D-Erythrose 4-phosphate <=> 2-Dehydro-3-deoxy-D-arabino-heptonate 7-phosphate. Reaction R01826. No gene is listed for this step.
Step 2: 2-Dehydro-3-deoxy-D-arabino-heptonate 7-phosphate <=> 3-Dehydroquinate. Reaction R03083. No gene is listed for this step.
Step 3: 3-Dehydroquinate <=> 3-Dehydroshikimate. 3-Dehydroquinate <=> 3-Dehydroshikimate + H2O (R03084, EC 4.2.1.10). Catalysed by 3-dehydroquinate dehydratase I: NKOR_02855.
Step 4: 3-Dehydroshikimate <=> Shikimate. Shikimate + NADP+ <=> 3-Dehydroshikimate + NADPH + H+ (R02413, EC 1.1.1.25). Catalysed by shikimate dehydrogenase: NKOR_02850.
Step 5: Shikimate <=> Shikimate 3-phosphate. ATP + Shikimate <=> ADP + Shikimate 3-phosphate (R02412, EC 2.7.1.71). Catalysed by shikimate kinase: NKOR_02845.
Step 6: Shikimate 3-phosphate <=> 5-O-(1-Carboxyvinyl)-3-phosphoshikimate. Phosphoenolpyruvate + Shikimate 3-phosphate <=> Orthophosphate + 5-O-(1-Carboxyvinyl)-3-phosphoshikimate (R03460, EC 2.5.1.19). Catalysed by 3-phosphoshikimate 1-carboxyvinyltransferase: NKOR_02840.
Step 7: 5-O-(1-Carboxyvinyl)-3-phosphoshikimate <=> Chorismate. 5-O-(1-Carboxyvinyl)-3-phosphoshikimate <=> Chorismate + Orthophosphate (R01714, EC 4.2.3.5). Catalysed by chorismate synthase: NKOR_02835.

Reaction sequence 9 (genes listed for only part of it):
Step 1: Chorismate <=> Anthranilate. Chorismate + Ammonia <=> Anthranilate + Pyruvate + H2O (R00985, EC 4.1.3.27). Catalysed by anthranilate synthase component I: NKOR_05130; anthranilate synthase component II: NKOR_05135. Alternatively: Chorismate + L-Glutamine <=> Anthranilate + Pyruvate + L-Glutamate (R00986, EC 4.1.3.27). Catalysed by anthranilate synthase component I: NKOR_05130; anthranilate synthase component II: NKOR_05135.
Step 2: Anthranilate <=> N-(5-Phospho-D-ribosyl)anthranilate. N-(5-Phospho-D-ribosyl)anthranilate + Diphosphate <=> Anthranilate + 5-Phospho-alpha-D-ribose 1-diphosphate (R01073, EC 2.4.2.18). Catalysed by anthranilate phosphoribosyltransferase: NKOR_05140.
Step 3: N-(5-Phospho-D-ribosyl)anthranilate <=> 1-(2-Carboxyphenylamino)-1-deoxy-D-ribulose 5-phosphate. Reaction R03509. No gene is listed for this step.
Step 4: 1-(2-Carboxyphenylamino)-1-deoxy-D-ribulose 5-phosphate <=> Indoleglycerol phosphate. 1-(2-Carboxyphenylamino)-1-deoxy-D-ribulose 5-phosphate <=> Indoleglycerol phosphate + CO2 + H2O (R03508, EC 4.1.1.48). Catalysed by indole-3-glycerol phosphate synthase: NKOR_05145.
Step 5: Indoleglycerol phosphate <=> L-Tryptophan. L-Serine + Indoleglycerol phosphate <=> L-Tryptophan + D-Glyceraldehyde 3-phosphate + H2O (R02722, EC 4.2.1.20). Catalysed by tryptophan synthase alpha chain: NKOR_05155; tryptophan synthase beta chain: NKOR_05150.

Reaction sequence 10 (genes listed for only part of it):
Step 1: Ammonia <=> L-Glutamine. ATP + L-Glutamate + Ammonia <=> ADP + Orthophosphate + L-Glutamine (R00253, EC 6.3.1.2). Catalysed by glutamine synthetase: NKOR_09425, NKOR_09520.
Step 2: L-Glutamine <=> Carbamoyl phosphate. 2 ATP + L-Glutamine + HCO3- + H2O <=> 2 ADP + Orthophosphate + L-Glutamate + Carbamoyl phosphate (R00575, EC 6.3.5.5). Catalysed by carbamoyl-phosphate synthase large subunit: NKOR_06485; carbamoyl-phosphate synthase small subunit: NKOR_06490.
Step 3: Carbamoyl phosphate <=> L-Citrulline. Carbamoyl phosphate + L-Ornithine <=> Orthophosphate + L-Citrulline (R01398, EC 2.1.3.3). Catalysed by ornithine carbamoyltransferase: NKOR_01965.
Step 4: L-Citrulline <=> N-(L-Arginino)succinate. ATP + L-Citrulline + L-Aspartate <=> AMP + Diphosphate + N-(L-Arginino)succinate (R01954, EC 6.3.4.5). Catalysed by argininosuccinate synthase: NKOR_07260.
Step 5: N-(L-Arginino)succinate <=> L-Arginine. N-(L-Arginino)succinate <=> Fumarate + L-Arginine (R01086, EC 4.3.2.1). Catalysed by argininosuccinate lyase: NKOR_01160.
Step 6: L-Arginine <=> CO2 + Ammonia. Reaction R13308. No gene is listed for this step.

Reaction sequence 11 (genes listed for only part of it):
Step 1: Acetyl-CoA + Oxaloacetate <=> Citrate. Citrate + CoA <=> Acetyl-CoA + H2O + Oxaloacetate (R00351, EC 2.3.3.5). Catalysed by 2-methylcitrate synthase: NKOR_06540.
Step 2: Citrate <=> cis-Aconitate. Citrate <=> cis-Aconitate + H2O (R01325, EC 4.2.1.3). Catalysed by aconitate hydratase A / 2-methylisocitrate dehydratase: NKOR_08045.
Step 3: cis-Aconitate <=> Isocitrate. Isocitrate <=> cis-Aconitate + H2O (R01900, EC 4.2.1.3). Catalysed by aconitate hydratase A / 2-methylisocitrate dehydratase: NKOR_08045.
Step 4: Isocitrate <=> Glyoxylate. Reaction R00479. No gene is listed for this step.
Step 5: Acetyl-CoA + Glyoxylate => (S)-Malate. Reaction R00472 or R00473 then R10612. No gene is listed for this step.
Step 6: (S)-Malate <=> Oxaloacetate. (S)-Malate + NAD+ <=> Oxaloacetate + NADH + H+ (R00342, EC 1.1.1.37). Catalysed by malate dehydrogenase: NKOR_01540, NKOR_03485.

Further reactions:
- 2-Phosphoglycolate <=> Glycolate. 2-Phosphoglycolate + H2O <=> Glycolate + Orthophosphate (R01334, EC 3.1.3.18). Catalysed by phosphoglycolate phosphatase: NKOR_03530.
- Glycine <=> L-Serine. 5,10-Methylenetetrahydrofolate + Glycine + H2O <=> Tetrahydrofolate + L-Serine (R00945, EC 2.1.2.1). Catalysed by glycine hydroxymethyltransferase: glyA (NKOR_09535).
- D-Ribulose 5-phosphate <=> L-3,4-Dihydroxybutan-2-one 4-phosphate. D-Ribulose 5-phosphate <=> L-3,4-Dihydroxybutan-2-one 4-phosphate + Formate (R07281, EC 4.1.99.12). Catalysed by 3,4-dihydroxy 2-butanone 4-phosphate synthase: NKOR_08795.
- 5-Amino-6-(1-D-ribitylamino)uracil + L-3,4-Dihydroxybutan-2-one 4-phosphate <=> 6,7-Dimethyl-8-(D-ribityl)lumazine. 5-Amino-6-(1-D-ribitylamino)uracil + L-3,4-Dihydroxybutan-2-one 4-phosphate <=> 6,7-Dimethyl-8-(D-ribityl)lumazine + 2 H2O + Orthophosphate (R04457, EC 2.5.1.78). Catalysed by 6,7-dimethyl-8-ribityllumazine synthase: NKOR_08790.
- 6,7-Dimethyl-8-(D-ribityl)lumazine <=> Riboflavin. 2 6,7-Dimethyl-8-(D-ribityl)lumazine <=> Riboflavin + 5-Amino-6-(1-D-ribitylamino)uracil (R00066, EC 2.5.1.9). Catalysed by riboflavin synthase: NKOR_08800.
- FMN <=> FAD. ATP + FMN <=> Diphosphate + FAD (R00161, EC 2.7.7.2). Catalysed by FAD synthetase: NKOR_07330.
- 1,4-Dihydroxy-2-naphthoate + all-trans-Polyprenyl diphosphate <=> Demethylmenaquinol. all-trans-Polyprenyl diphosphate + 1,4-Dihydroxy-2-naphthoate <=> Demethylmenaquinol + Diphosphate + CO2 (R10757, EC 2.5.1.74). Catalysed by 1,4-dihydroxy-2-naphthoate polyprenyltransferase: NKOR_05270.
- Demethylmenaquinol <=> Menaquinol. Demethylmenaquinol + S-Adenosyl-L-methionine <=> Menaquinol + S-Adenosyl-L-homocysteine (R09736, EC 2.1.1.163). Catalysed by demethylmenaquinone methyltransferase / 2-methoxy-6-polyprenyl-1,4-benzoquinol methylase: NKOR_03945, NKOR_07410.
- 4-Hydroxy-3-polyprenylbenzoate <=> 2-Polyprenylphenol. 2-Polyprenylphenol + CO2 <=> 4-Hydroxy-3-polyprenylbenzoate (R04985, EC 4.1.1.98). Catalysed by 4-hydroxy-3-polyprenylbenzoate decarboxylase: NKOR_02875; flavin prenyltransferase: NKOR_04245.
- 2-Methoxy-6-all-trans-polyprenyl-1,4-benzoquinol <=> 5-Methoxy-2-methyl-3-(all-trans-polyprenyl)benzene-1,4-diol. S-Adenosyl-L-methionine + 2-Methoxy-6-all-trans-polyprenyl-1,4-benzoquinol <=> S-Adenosyl-L-homocysteine + 5-Methoxy-2-methyl-3-(all-trans-polyprenyl)benzene-1,4-diol (R09737, EC 2.1.1.201). Catalysed by demethylmenaquinone methyltransferase / 2-methoxy-6-polyprenyl-1,4-benzoquinol methylase: NKOR_03945, NKOR_07410.
- D-Mannose 6-phosphate <=> D-Mannose 1-phosphate (R01818, EC 5.4.2.8). Catalysed by phosphomannomutase / phosphoglucomutase: NKOR_00960.
- D-Mannose 1-phosphate <=> GDP-mannose. GTP + D-Mannose 1-phosphate <=> Diphosphate + GDP-mannose (R00885, EC 2.7.7.13). Catalysed by mannose-1-phosphate guanylyltransferase: NKOR_02110, NKOR_02795.
- Indoleglycerol phosphate <=> Indole. Indoleglycerol phosphate <=> Indole + D-Glyceraldehyde 3-phosphate (R02340, EC 4.2.1.20). Catalysed by tryptophan synthase alpha chain: NKOR_05155; tryptophan synthase beta chain: NKOR_05150.
- L-Methionine <=> S-Adenosyl-L-methionine. Orthophosphate + Diphosphate + S-Adenosyl-L-methionine <=> ATP + L-Methionine + H2O (R00177, EC 2.5.1.6). Catalysed by S-adenosylmethionine synthetase: NKOR_00170.

The pathway described above: Biosynthesis of secondary metabolites - Candidatus Nitrosopumilus koreensis
KEGG pathway nkr01110
Class: Pathway map
